L-lysine biosynthesis IV in an organism or community that the file does not name
Subsystem of filtered-Reactions.tbl (DriesClose/Validation-PaRMMoSaHN), a genome-scale metabolic model of an organism or community that the file does not name. It holds 3 reactions and 5 genes.

1. N6-(L-1,3-Dicarboxypropyl)-L-lysine:NAD+ oxidoreductase (L-lysine-forming) (rxn00510_c0), EC 1.5.1.7
   H2O + NAD + Saccharopine ⇌ H+ + NADH + 2-Oxoglutarate + L-Lysine  (cytosol)
   Genes: EGBHEG_09245
   KEGG R00715; MetaNetX MNXR104237

2. L-2-Aminoadipate:2-oxoglutarate aminotransferase (rxn01423_c0), EC 2.6.1.39
   2-Oxoglutarate + L-2-Aminoadipate ⇌ L-Glutamate + 2-Oxoadipate  (cytosol)
   Genes: EGBHEG_01645 or EGBHEG_10265 or EGBHEG_11245 or EGBHEG_13560
   KEGG R01939; MetaNetX MNXR95160

3. N6-(L-1,3-Dicarboxypropyl)-L-lysine:NADP+ oxidoreductase (rxn01663_c0), EC 1.5.1.10
   H2O + NADP + Saccharopine ⇌ H+ + L-Glutamate + NADPH + 2-Aminoadipate 6-semialdehyde  (cytosol)
   Genes: EGBHEG_09245
   KEGG R02315; MetaNetX MNXR104236